StreptococcusLutetiensis.mdl (vicru93/Community-scale-metabolic-modelling-in-AD): Phenylalanine metabolism
Organism: an organism or community that the file does not name
3 reactions and 12 genes.
The model file names no subsystems; reactions are grouped by the subsystem or pathway that their identifiers have in BiGG, VMH, KEGG or MetaCyc, so a group may be only a fragment of its pathway.

reaction | equation | compartment | EC | gene rule | PMID
2-phenylacetamide amidohydrolase | H2O + H+ + 2-Phenylacetamide <=> NH3 + PACT | cytosol | 3.5.1.4 | REF_Streptococcus_lutetiensis_RAST.CDS.533 and REF_Streptococcus_lutetiensis_RAST.CDS.533_mRNA | -
acetaldehyde:NAD+ oxidoreductase (CoA-acetylating) | NAD + CoA + Acetaldehyde <=> NADH + Acetyl-CoA + H+ | cytosol | 1.2.1.10 | REF_Streptococcus_lutetiensis_RAST.CDS.210 or REF_Streptococcus_lutetiensis_RAST.CDS.210 | -
L-Phenylalanine:2-oxoglutarate aminotransferase | 2-Oxoglutarate + L-Phenylalanine <=> L-Glutamate + Phenylpyruvate | cytosol | 2.6.1.57, 2.6.1.58, 2.6.1.1, 2.6.1.5, 2.6.1.9 | (REF_Streptococcus_lutetiensis_RAST.CDS.775 and REF_Streptococcus_lutetiensis_RAST.CDS.776 and REF_Streptococcus_lutetiensis_RAST.CDS.1100_mRNA and REF_Streptococcus_lutetiensis_RAST.CDS.1211_mRNA and REF_Streptococcus_lutetiensis_RAST.CDS.1211 and REF_Streptococcus_lutetiensis_RAST.CDS.1100) or REF_Streptococcus_lutetiensis_RAST.CDS.21 or (REF_Streptococcus_lutetiensis_RAST.CDS.1178 and REF_Streptococcus_lutetiensis_RAST.CDS.1178_mRNA) | -